SRR9220757.asm1 (Gibbons-Lab/2021_microbiome_course_data): Riboflavin metabolism
Organism: an organism or community that the file does not name
3 reactions and 5 genes.
The model file names no subsystems; reactions are grouped by the subsystem or pathway that their identifiers have in BiGG, VMH, KEGG or MetaCyc, so a group may be only a fragment of its pathway.

reaction | equation | compartment | EC | gene rule | PMID
Acid phosphatase (FMN) | FMN C17H19N4O9P + H2O → Phosphate + Riboflavin C17H20N4O6 | cytosol | 3.1.3.102, 3.1.3.2 | k141_18_233 or k141_28_22 or k141_28_64 | -
GTP cyclohydrolase II | GTP + 3 H2O → 2 5 Diamino 6 hydroxy 4 5 phosphoribosylamino pyrimidine + Formate + 2 H+ + Diphosphate | cytosol | - | k141_36_61 | -
Diaminohydroxyphosphoribosylaminopyrimidine deaminase | 2 5 Diamino 6 hydroxy 4 5 phosphoribosylamino pyrimidine + H2O + H+ → 5-Amino-6-(5'-phosphoribosylamino)uracil + Ammonium | cytosol | - | k141_36_63 | -

Genes: k141_18_233, k141_28_22, k141_28_64, k141_36_63, k141_36_61